Fatty Acid Metabolism in an organism or community that the file does not name
Subsystem of SRR9219823.asm1 (Gibbons-Lab/2021_microbiome_course_data), a genome-scale metabolic model of an organism or community that the file does not name. It holds 141 reactions and 17 genes.
The model file names no subsystems; reactions are grouped by the subsystem or pathway that their identifiers have in BiGG, VMH, KEGG or MetaCyc, so a group may be only a fragment of its pathway.

1. 3R 3 Hydroxypentanoyl CoA reductase
   3-Hydroxypentoyl-CoA + NADP+ => 3 Oxopentanoyl CoA + H+ + NADPH  (cytosol)
   Genes: k141_86_80

2. 3 Oxopentanoyl CoA thiolase
   3 Oxopentanoyl CoA + CoA => Acetyl-CoA + Propanoyl-CoA  (cytosol)
   Genes: k141_86_79

3. Fatty acid synthase  n C80   lumped reaction, EC 2.3.1.85
   Acetyl-CoA + 8 H+ + 3 Malonyl CoA + 6 NADPH => 3 CO2 + 4 CoA + 2 H2O + 6 NADP+ + Octanoate (n-C8:0)  (cytosol)
   Genes: k141_104_70

4. Fatty acid synthase  n C100, EC 2.3.1.85
   3 H+ + Malonyl CoA + 2 NADPH + Octanoate (n-C8:0) => CO2 + CoA + Decanoate (n-C10:0) + H2O + 2 NADP+  (cytosol)
   Genes: k141_104_70

5. Fatty acid synthase  n C120, EC 2.3.1.85
   Decanoate (n-C10:0) + 3 H+ + Malonyl CoA + 2 NADPH => CO2 + CoA + Dodecanoate (n-C12:0) + H2O + 2 NADP+  (cytosol)
   Genes: k141_104_70

6. Fatty acid synthase  n C140, EC 2.3.1.85
   Dodecanoate (n-C12:0) + 3 H+ + Malonyl CoA + 2 NADPH => CO2 + CoA + H2O + 2 NADP+ + Tetradecanoate (n-C14:0)  (cytosol)
   Genes: k141_104_70 or k141_135_41

7. Fatty acid oxidation (tetradecanoate)
   ATP + 7 CoA + 6 FAD + 6 H2O + 6 NAD+ + Tetradecanoate (n-C14:0) => 7 Acetyl-CoA + AMP + 6 FADH2 + 6 H+ + 6 NADH + Diphosphate  (cytosol)
   Genes: k141_116_119 and k141_4_11 and k141_4_9 and k141_59_64

8. Fatty acid synthase  n C160, EC 2.3.1.85
   3 H+ + Malonyl CoA + 2 NADPH + Tetradecanoate (n-C14:0) => CO2 + CoA + H2O + Hexadecanoate (n-C16:0) + 2 NADP+  (cytosol)
   Genes: k141_104_70

9. Fatty acid oxidation (n-C16:0)
   ATP + 8 CoA + 7 FAD + 7 H2O + Hexadecanoate (n-C16:0) + 7 NAD+ => 8 Acetyl-CoA + AMP + 7 FADH2 + 7 H+ + 7 NADH + Diphosphate  (cytosol)
   Genes: k141_116_119 and k141_4_11 and k141_4_9 and k141_59_64

10. Fatty acid synthase  n C180, EC 2.3.1.85
   3 H+ + Hexadecanoate (n-C16:0) + Malonyl CoA + 2 NADPH => CO2 + CoA + H2O + 2 NADP+ + Octadecanoate (n-C18:0)  (cytosol)
   Genes: k141_104_70

11. Fatty acid oxidation (octadecanoate)
   ATP + 9 CoA + 8 FAD + 8 H2O + 8 NAD+ + Octadecanoate (n-C18:0) => 9 Acetyl-CoA + AMP + 8 FADH2 + 8 H+ + 8 NADH + Diphosphate  (cytosol)
   Genes: k141_116_119 and k141_4_11 and k141_4_9 and k141_59_64

12. Fatty acid synthase  n C181
   4 H+ + Hexadecanoate (n-C16:0) + Malonyl CoA + 3 NADPH + O2 => CO2 + CoA + 3 H2O + 3 NADP+ + Octadecenoate (n-C18:1)  (cytosol)
   Genes: k141_104_70

13. FAO10
   ATP + 9 CoA + 7 FAD + 8 H2O + 8 NAD+ + Octadecenoate (n-C18:1) => 9 Acetyl-CoA + AMP + 7 FADH2 + 8 H+ + 8 NADH + Diphosphate  (cytosol)
   Genes: k141_116_119 and k141_4_11 and k141_4_9 and k141_59_64

14. Fatty acid synthase  n C161
   4 H+ + Malonyl CoA + 3 NADPH + O2 + Tetradecanoate (n-C14:0) => CO2 + CoA + 3 H2O + Hexadecenoate (n-C16:1) + 3 NADP+  (cytosol)
   Genes: k141_104_70

15. FAO11
   ATP + 8 CoA + 6 FAD + 7 H2O + Hexadecenoate (n-C16:1) + 7 NAD+ => 8 Acetyl-CoA + AMP + 6 FADH2 + 7 H+ + 7 NADH + Diphosphate  (cytosol)
   Genes: k141_116_119 and k141_4_11 and k141_4_9 and k141_59_64

16. Long-Chain-Fatty-Acid Coenzyme A Ligase
   ATP + CoA + Dodecanoate (n-C12:0) => AMP + Dodecanoyl-CoA (n-C12:0CoA) + Diphosphate  (cytosol)
   Genes: k141_157_51 or k141_158_96 or k141_59_83

17. Acyl CoA dehydrogenase  acyl CoA dehydrogenase  oleicyl CoA   C181d9
   FAD + Octadecenoyl-CoA (n-C18:1CoA) <=> FADH2 + Trans cis octadeca 2 9 dienoyl CoA  (cytosol)
   Genes: k141_82_5

18. 3 hydroxyacyl CoA dehydratase  3 hydroxy  9Z  octadecenyl CoA
   S 3 hydroxy 9Z octadecenyl CoA <=> H2O + Trans cis octadeca 2 9 dienoyl CoA  (cytosol)
   Genes: k141_4_7 or k141_86_80

19. 3 hydroxyacyl CoA dehydratase  3 hydroxy  11Z  octadecenyl CoA
   3 hydroxy 11Z octadecenyl CoA <=> H2O + Trans cis octadeca 2 11 dienoyl CoA  (cytosol)
   Genes: k141_4_7 or k141_86_80

20. Acyl CoA dehydrogenase  vaccenyl CoA
   FAD + Vaccenyl coenzyme A <=> FADH2 + Trans cis octadeca 2 11 dienoyl CoA  (cytosol)
   Genes: k141_82_5

21. 3 hydroxyacyl CoA dehydratase  3 hydroxy  9Z  hexadecenyl CoA
   S 3 hydroxy 9Z hexadecenyl CoA <=> H2O + (E)-hexadec-2-enoyl-CoA  (cytosol)
   Genes: k141_4_7 or k141_86_80

22. Acyl CoA dehydrogenase  cis hexadec 9 enoyl CoA
   FAD + Hexadecenoyl-CoA (n-C16:1CoA) <=> FADH2 + (E)-hexadec-2-enoyl-CoA  (cytosol)
   Genes: k141_82_5

23. 3 hydroxyacyl CoA dehydratase  3 hydroxy  7Z  tetradecenyl CoA
   S 3 hydroxy 7Z tetradecenyl CoA <=> H2O + Trans cis tetradeca 2 7 dienoyl CoA  (cytosol)
   Genes: k141_4_7 or k141_86_80

24. Acyl CoA dehydrogenase  cis tetradec 7 enoyl CoA
   FAD + Tetradecenoyl-CoA (n-C14:1CoA) <=> FADH2 + Trans cis tetradeca 2 7 dienoyl CoA  (cytosol)
   Genes: k141_82_5

25. 3 hydroxyacyl CoA dehydratase  3 hydroxy  5Z  dodedecenyl CoA
   S 3 hydroxy 5Z dodedecenyl CoA <=> Trans cis dodedeca 2 5 dienoyl CoA + H2O  (cytosol)
   Genes: k141_4_7 or k141_86_80

26. Acyl CoA dehydrogenase  cis dodedec 5 enoyl CoA  C121d5
   Cis dodedec 5 enoyl CoA + FAD + H+ <=> Trans cis dodedeca 2 5 dienoyl CoA + FADH2  (cytosol)
   Genes: k141_82_5

27. 3 hydroxyacyl CoA dehydratase  3 hydroxy  7Z  hexadecenyl CoA
   S 3 hydroxy 7Z hexadecenyl CoA <=> H2O + Trans cis hexadeca 2 7 dienoyl CoA  (cytosol)
   Genes: k141_4_7 or k141_86_80

28. Acyl CoA dehydrogenase  cis hexadec 7 enoyl CoA
   FAD + Cis hexadec 7 enoyl CoA <=> FADH2 + Trans cis hexadeca 2 7 dienoyl CoA  (cytosol)
   Genes: k141_82_5

29. 3 hydroxyacyl CoA dehydratase  3 hydroxy  5Z  tetradecenyl CoA
   3-hydroxy-(5Z)-dodecenoyl-CoA <=> H2O + Trans cis tetradeca 2 5 dienoyl CoA  (cytosol)
   Genes: k141_4_7 or k141_86_80

30. Acyl CoA dehydrogenase  cis tetradec 5 enoyl CoA
   FAD + Cis tetradec 5 enoyl CoATetradecenoyl CoA n C141d5CoA <=> FADH2 + Trans cis tetradeca 2 5 dienoyl CoA  (cytosol)
   Genes: k141_82_5

31. 3 hydroxyacyl CoA dehydratase  3 hydroxy  6Z  octadecenyl CoA
   S 3 hydroxy 6Z octadecenyl CoA <=> H2O + Trans cis octadeca 2 6 dienoyl CoA  (cytosol)
   Genes: k141_4_7 or k141_86_80

32. Acyl CoA dehydrogenase  petroselenyl CoA
   FAD + Petroselenic coenzyme A + 2 H+ <=> FADH2 + Trans cis octadeca 2 6 dienoyl CoA  (cytosol)
   Genes: k141_82_5

33. 3 hydroxyacyl CoA dehydratase  3 hydroxy  4Z  hexadecenyl CoA
   S 3 hydroxy 4Z hexadecenyl CoA <=> H2O + Trans cis hexadeca 2 4 dienoyl CoA  (cytosol)
   Genes: k141_4_7 or k141_86_80

34. Acyl CoA dehydrogenase  cis hexadec 4 enoyl CoA
   FAD + Cis hexadec 4 enoyl CoA + H+ <=> FADH2 + Trans cis hexadeca 2 4 dienoyl CoA  (cytosol)
   Genes: k141_82_5

35. 3 hydroxyacyl CoA dehydratase  3 hydroxy  9Z 12Z  octadec dienyl CoA
   S 3 hydroxy 9Z 12Z octadecedienyl CoA <=> H2O + Trans cis cis octadeca 2 9 12 trienoyl CoA  (cytosol)
   Genes: k141_4_7 or k141_86_80

36. Acyl CoA dehydrogenase  linoleic coenzyme A
   FAD + Linoleic coenzyme A <=> FADH2 + Trans cis cis octadeca 2 9 12 trienoyl CoA + 2 H+  (cytosol)
   Genes: k141_82_5

37. 3 hydroxyacyl CoA dehydratase  3 hydroxy  7Z 10Z  hexadec dienyl CoA
   3-hydroxy-(7Z,10Z)-hexadecadienoyl-CoA <=> H2O + Trans cis cis hexadeca 2 7 10 trienoyl CoA  (cytosol)
   Genes: k141_4_7 or k141_86_80

38. Acyl CoA dehydrogenase  cis cis hexadec 7 10 dienoyl CoA
   FAD + Cis cis hexadec 7 10 dienoyl CoA <=> FADH2 + Trans cis cis hexadeca 2 7 10 trienoyl CoA  (cytosol)
   Genes: k141_82_5

39. 3 hydroxyacyl CoA dehydratase  3 hydroxy  5Z 8Z  tetradec dienyl CoA
   S 3 hydroxy 5Z 8Z tetradecedienyl CoA <=> H2O + Trans cis cis tetradec 2 5 8 trienoyl CoA  (cytosol)
   Genes: k141_4_7 or k141_86_80

40. Acyl CoA dehydrogenase  cis cis tetradec 5 8 dienoyl CoA
   FAD + Cis cis tetradec 5 8 dienoyl CoA <=> FADH2 + Trans cis cis tetradec 2 5 8 trienoyl CoA  (cytosol)
   Genes: k141_82_5

41. 3 hydroxyacyl CoA dehydratase  3 hydroxy  6Z  dodedecenyl CoA
   S 3 hydroxy 6Z dodedecenyl CoA <=> Trans cis dodedec 2 6 dienoyl CoA + H2O  (cytosol)
   Genes: k141_4_7 or k141_86_80

42. 3 hydroxyacyl CoA dehydratase  3 hydroxy  4Z  decenyl CoA
   3 Hydroxy 4Z decenoyl CoA <=> 2 trans 4 cis decadienoyl CoA + H2O  (cytosol)
   Genes: k141_4_7 or k141_86_80

43. 2 4 dienoyl CoA reductase
   2 trans 4 cis decadienoyl CoA + H+ + NADPH => Trans-Dec-2-enoyl-CoA + NADP+  (cytosol)
   Genes: k141_136_40

44. Acyl CoA dehydrogenase  4 cis decenoyl CoA
   4 cis decenoyl CoA + FAD + 2 H+ <=> 2 trans 4 cis decadienoyl CoA + FADH2  (cytosol)
   Genes: k141_82_5

45. Fatty acid  CoA ligase  tetradecenoate, EC 6.2.1.3
   ATP + CoA + Tetradecenoate (n-C14:1) => AMP + Diphosphate + Tetradecenoyl-CoA (n-C14:1CoA)  (cytosol)
   Genes: k141_157_51 or k141_158_96 or k141_59_83

46. Fatty acid CoA ligase  octadecenoate transport via vectoral Co A coupling
   ATP [cytosol] + CoA [cytosol] + H+ [periplasm] + Vaccenic acid [periplasm] => AMP [cytosol] + H+ [cytosol] + Diphosphate [cytosol] + Vaccenyl coenzyme A [cytosol]
   Genes: k141_158_96 or k141_94_189

47. Palmitoyl Coenzyme A Hydrolase
   H2O + Vaccenyl coenzyme A => CoA + H+ + Vaccenic acid  (cytosol)
   Genes: k141_29_47

48. Fatty acid CoA ligase  petroselenic acid transport via vectoral Co A coupling
   ATP [cytosol] + CoA [cytosol] + H+ [periplasm] + Petroselaidic acid [periplasm] => AMP [cytosol] + H+ [cytosol] + Diphosphate [cytosol] + Petroselenic coenzyme A [cytosol]
   Genes: k141_158_96 or k141_94_189

49. Fatty acid CoA ligase  linoleic acid transport via vectoral Co A coupling
   ATP [cytosol] + CoA [cytosol] + H+ [periplasm] + Linoleic acid (all cis C18:2) n-6 [periplasm] => AMP [cytosol] + H+ [cytosol] + Linoleic coenzyme A [cytosol] + Diphosphate [cytosol]
   Genes: k141_158_96 or k141_94_189

50. Linoleoyl-CoA hydrolase (18:2(9Z,12Z)), EC 3.1.2.2
   H2O + Linoleic coenzyme A => CoA + H+ + Linoleic acid (all cis C18:2) n-6  (cytosol)
   Genes: k141_29_47

51. Fatty acid  CoA ligase  hexanoate
   ATP + CoA + Hexanoate (n-C6:0) => AMP + Hexanoyl-CoA (n-C6:0CoA) + Diphosphate  (cytosol)
   Genes: k141_158_96

52. Fatty acid  CoA ligase  heptanoate transport via vectoral Co A coupling
   ATP [cytosol] + CoA [cytosol] + H+ [periplasm] + Heptanoate [periplasm] => AMP [cytosol] + H+ [cytosol] + Heptanoyl-COA [cytosol] + Diphosphate [cytosol]
   Genes: k141_158_96 or k141_94_189

53. Acyl CoA dehydrogenase  heptanoyl CoA
   FAD + Heptanoyl-COA + 2 H+ <=> FADH2 + Hep 2 enoyl CoA  (cytosol)
   Genes: k141_82_5

54. 3 hydroxyacyl CoA dehydratase  3 hydroxyheptanoyl CoA
   H2O + Hep 2 enoyl CoA <=> 3 Hydroxyheptanoyl CoA  (cytosol)
   Genes: k141_4_7 or k141_86_80

55. 3 hydroxyacyl CoA dehydrogenase   3 oxoheptaryl CoA
   3 Hydroxyheptanoyl CoA + NAD+ => 3 oxoheptanoyl CoA + H+ + NADH  (cytosol)
   Genes: k141_86_80

56. Acetyl CoA C acyltransferase  3 oxoheptaryl CoA
   3 oxoheptanoyl CoA + CoA => Acetyl-CoA + Pentanoyl-CoA  (cytosol)
   Genes: k141_102_174 or k141_86_79

57. Fatty acid CoA thioesterase  pentanoate
   H2O + Pentanoyl-CoA => CoA + H+ + Pentanoate  (cytosol)
   Genes: k141_29_47

58. Fatty acid  CoA ligase  pentanoate
   ATP + CoA + Pentanoate => AMP + Diphosphate + Pentanoyl-CoA  (cytosol)
   Genes: k141_158_96

59. Fatty acid CoA thioesterase  heptanoate
   H2O + Heptanoyl-COA => CoA + H+ + Heptanoate  (cytosol)
   Genes: k141_29_47

60. Acyl-CoA synthetase (7:0)
   ATP + CoA + Heptanoate => AMP + Heptanoyl-COA + Diphosphate  (cytosol)
   Genes: k141_158_96

61. Fatty acid  CoA ligase  nonanoic acid transport via vectoral Co A coupling
   ATP [cytosol] + CoA [cytosol] + H+ [periplasm] + Nonanoate [periplasm] => AMP [cytosol] + H+ [cytosol] + Nonanoyl CoA [cytosol] + Diphosphate [cytosol]
   Genes: k141_158_96 or k141_94_189

62. Acyl CoA dehydrogenase  nonanoyl CoA
   FAD + Nonanoyl CoA <=> FADH2 + Nona 2 enoyl CoA + 2 H+  (cytosol)
   Genes: k141_82_5

63. 3 hydroxyacyl CoA dehydratase  3 hydroxynonanoyl CoA
   H2O + Nona 2 enoyl CoA <=> 3 Hydroxynonanoyl CoA  (cytosol)
   Genes: k141_4_7 or k141_86_80

64. 3 hydroxyacyl CoA dehydrogenase  3 oxononaryl CoA
   3 Hydroxynonanoyl CoA + NAD+ => 3 Oxononanoyl CoA + H+ + NADH  (cytosol)
   Genes: k141_86_80

65. Acetyl CoA C acyltransferase  3 oxononaryl CoA
   3 Oxononanoyl CoA + CoA => Acetyl-CoA + Heptanoyl-COA  (cytosol)
   Genes: k141_102_174 or k141_86_79

66. Fatty acid CoA thioesterase  nonanoate
   H2O + Nonanoyl CoA => CoA + H+ + Nonanoate  (cytosol)
   Genes: k141_29_47

67. Fatty acid  CoA ligase  nonanoic acid
   ATP + CoA + Nonanoate => AMP + Nonanoyl CoA + Diphosphate  (cytosol)
   Genes: k141_158_96

68. Fatty acid  CoA ligase  Phenyl decanoate transport via vectoral Co A coupling
   ATP [cytosol] + CoA [cytosol] + H+ [periplasm] + 10 Phenyldecanoic acid [periplasm] => AMP [cytosol] + H+ [cytosol] + Phenyl Decanoyl CoA Phe C100CoA [cytosol] + Diphosphate [cytosol]
   Genes: k141_158_96 or k141_94_189

69. Acyl CoA dehydrogenase  Phenyldecanoyl CoA
   FAD + Phenyl Decanoyl CoA Phe C100CoA + 2 H+ <=> FADH2 + Phenyl deca 2 enoyl CoA  (cytosol)
   Genes: k141_82_5

70. 3 hydroxyacyl CoA dehydratase  3 hydroxyphenyldecanoyl CoA
   H2O + Phenyl deca 2 enoyl CoA <=> 3 Hydroxyphenyldecanoyl CoA  (cytosol)
   Genes: k141_4_7 or k141_86_80

71. 3 hydroxyacyl CoA dehydrogenase  3 oxophenydecanoyl CoA
   3 Hydroxyphenyldecanoyl CoA + NAD+ => 3 Oxophenyldecanoyl CoA + H+ + NADH  (cytosol)
   Genes: k141_86_80

72. Acetyl CoA C acyltransferase  3 oxophenyldecanoyl CoA
   3 Oxophenyldecanoyl CoA + CoA => Acetyl-CoA + Phenyl Octanoyl CoA Phe C80CoA  (cytosol)
   Genes: k141_86_79

73. Acyl CoA dehydrogenase  Phenyloctanoyl CoA
   FAD + Phenyl Octanoyl CoA Phe C80CoA + 2 H+ <=> FADH2 + Phenyl octa 2 enoyl CoA  (cytosol)
   Genes: k141_82_5

74. 3 hydroxyacyl CoA dehydratase  3 hydroxyphenyloctanoyl CoA
   H2O + Phenyl octa 2 enoyl CoA <=> 3 Hydroxyphenyloctanoyl CoA  (cytosol)
   Genes: k141_4_7 or k141_86_80

75. 3 hydroxyacyl CoA dehydrogenase  3 oxophenyoctanoyl CoA
   3 Hydroxyphenyloctanoyl CoA + NAD+ => 3 Oxophenyloctanoyl CoA + H+ + NADH  (cytosol)
   Genes: k141_86_80

76. Acetyl CoA C acyltransferase  3 oxophenyloctanoyl CoA
   3 Oxophenyloctanoyl CoA + CoA => Acetyl-CoA + Phenyl Hexanoyl CoA Phe C160CoA  (cytosol)
   Genes: k141_86_79

77. Acyl CoA dehydrogenase  Phenylhexanoyl CoA
   FAD + Phenyl Hexanoyl CoA Phe C160CoA + 2 H+ <=> FADH2 + Phenyl hexa 2 enoyl CoA  (cytosol)
   Genes: k141_82_5

78. 3 hydroxyacyl CoA dehydratase  3 hydroxyphenylhexanoyl CoA
   H2O + Phenyl hexa 2 enoyl CoA <=> 3 Hydroxyphenylhexanoyl CoA  (cytosol)
   Genes: k141_4_7 or k141_86_80

79. 3 hydroxyacyl CoA dehydrogenase  3 oxophenyhexanoyl CoA
   3 Hydroxyphenylhexanoyl CoA + NAD+ => 3 Oxophenylhexanoyl CoA + H+ + NADH  (cytosol)
   Genes: k141_86_80

80. Acetyl CoA C acyltransferase  3 oxophenylhexanoyl CoA
   3 Oxophenylhexanoyl CoA + CoA => Acetyl-CoA + 4 Phenyl butyryl CoA Phe C4CoA  (cytosol)
   Genes: k141_86_79

81. Acyl CoA dehydrogenase  Phenylbutyryl CoA
   FAD + 4 Phenyl butyryl CoA Phe C4CoA + 2 H+ <=> FADH2 + 4 Phenyl but 2 enoyl CoA  (cytosol)
   Genes: k141_82_5

82. 3 hydroxyacyl CoA dehydratase  3 hydroxyphenylbutyryl CoA
   H2O + 4 Phenyl but 2 enoyl CoA <=> 3 Hydroxyphenylbutanoyl CoA  (cytosol)
   Genes: k141_4_7 or k141_86_80

83. 3 hydroxyacyl CoA dehydrogenase  3 oxophenybutyryl CoA
   3 Hydroxyphenylbutanoyl CoA + NAD+ => 3 Oxophenylbutanoyl CoA + H+ + NADH  (cytosol)
   Genes: k141_86_80

84. Acetyl CoA C acyltransferase  3 oxophenylbutyryl CoA
   3 Oxophenylbutanoyl CoA + CoA => Acetyl-CoA + Phenylacetyl-CoA  (cytosol)
   Genes: k141_86_79

85. Fatty acid  CoA ligase  Phenyl pentanoate transport via vectoral Co A coupling
   ATP [cytosol] + CoA [cytosol] + H+ [periplasm] + 5 phenylvaleric acid [periplasm] => AMP [cytosol] + H+ [cytosol] + Diphosphate [cytosol] + Phenyl Pentanoyl CoA Phe C50CoA [cytosol]
   Genes: k141_158_96 or k141_94_189

86. Acyl CoA dehydrogenase  Phenylpentanoyl CoA
   FAD + Phenyl Pentanoyl CoA Phe C50CoA + 2 H+ <=> FADH2 + Phenyl pent 2 enoyl CoA  (cytosol)
   Genes: k141_82_5

87. 3 hydroxyacyl CoA dehydratase  3 hydroxyphenylpentanoyl CoA
   H2O + Phenyl pent 2 enoyl CoA <=> 3 Hydroxyphenylpentanoyl CoA  (cytosol)
   Genes: k141_4_7 or k141_86_80

88. 3 hydroxyacyl CoA dehydrogenase  3 oxophenypentanoyl CoA
   3 Hydroxyphenylpentanoyl CoA + NAD+ => 3 Oxophenylpentanoyl CoA + H+ + NADH  (cytosol)
   Genes: k141_86_80

89. Acetyl CoA C acyltransferase  3 oxophenylpentaoyl CoA
   3 Oxophenylpentanoyl CoA + CoA => Acetyl-CoA + 3 Phenyl propionyl CoA Phe C30 CoA  (cytosol)
   Genes: k141_86_79

90. Acyl CoA dehydrogenase  Phenylpropionyl CoA
   FAD + 3 Phenyl propionyl CoA Phe C30 CoA + 2 H+ <=> Cinnamoyl CoA + FADH2  (cytosol)
   Genes: k141_82_5

91. Cinnamoyl CoA Hydrolase
   Cinnamoyl CoA + H2O => Trans-Cinnamate + CoA + H+  (cytosol)

92. Fatty acid  CoA ligase  Phenyl hexanoate transport via vectoral Co A coupling
   ATP [cytosol] + CoA [cytosol] + H+ [periplasm] + 6 Phenylhexanoic acid [periplasm] => AMP [cytosol] + H+ [cytosol] + Phenyl Hexanoyl CoA Phe C160CoA [cytosol] + Diphosphate [cytosol]
   Genes: k141_158_96 or k141_94_189

93. Fatty acid  CoA ligase  Phenyl heptanoate transport via vectoral Co A coupling
   ATP [cytosol] + CoA [cytosol] + H+ [periplasm] + 7 Phenylheptanoic acid [periplasm] => AMP [cytosol] + H+ [cytosol] + Phenyl Heptanoyl CoA Phe C70CoA [cytosol] + Diphosphate [cytosol]
   Genes: k141_158_96 or k141_94_189

94. Acyl CoA dehydrogenase  Phenylheptanoyl CoA
   FAD + Phenyl Heptanoyl CoA Phe C70CoA + 2 H+ <=> FADH2 + Phenyl hepta 2 enoyl CoA  (cytosol)
   Genes: k141_82_5

95. 3 hydroxyacyl CoA dehydratase  3 hydroxyphenylheptanoyl CoA
   H2O + Phenyl hepta 2 enoyl CoA <=> 3 Hydroxyphenylheptanoyl CoA  (cytosol)
   Genes: k141_4_7 or k141_86_80

96. 3 hydroxyacyl CoA dehydrogenase  3 oxophenyheptanoyl CoA
   3 Hydroxyphenylheptanoyl CoA + NAD+ => 3 Oxophenylheptanoyl CoA + H+ + NADH  (cytosol)
   Genes: k141_86_80

97. Acetyl CoA C acyltransferase  3 oxophenylheptanoyl CoA
   3 Oxophenylheptanoyl CoA + CoA => Acetyl-CoA + Phenyl Pentanoyl CoA Phe C50CoA  (cytosol)
   Genes: k141_86_79

98. Fatty acid  CoA ligase  Phenyl octanoate transport via vectoral Co A coupling
   ATP [cytosol] + CoA [cytosol] + H+ [periplasm] + 8 Phenyloctanoic acid [periplasm] => AMP [cytosol] + H+ [cytosol] + Phenyl Octanoyl CoA Phe C80CoA [cytosol] + Diphosphate [cytosol]
   Genes: k141_158_96 or k141_94_189

99. Fatty acid  CoA ligase  Phenyl nonanoate transport via vectoral Co A coupling
   ATP [cytosol] + CoA [cytosol] + H+ [periplasm] + 9 Phenylnonanoic acid [periplasm] => AMP [cytosol] + H+ [cytosol] + Phenyl nonanoyl CoA Phe C90CoA [cytosol] + Diphosphate [cytosol]
   Genes: k141_158_96 or k141_94_189

100. Acyl CoA dehydrogenase  Phenylnonanoyl CoA
   FAD + Phenyl nonanoyl CoA Phe C90CoA + 2 H+ <=> FADH2 + Phenyl nona 2 enoyl CoA  (cytosol)
   Genes: k141_82_5

101. 3 hydroxyacyl CoA dehydratase  3 hydroxyphenylnonanoyl CoA
   H2O + Phenyl nona 2 enoyl CoA <=> 3 Hydroxyphenylnonanoyl CoA  (cytosol)
   Genes: k141_4_7 or k141_86_80

102. 3 hydroxyacyl CoA dehydrogenase  3 oxophenynonanoyl CoA
   3 Hydroxyphenylnonanoyl CoA + NAD+ => 3 Oxophenylnonanoyl CoA + H+ + NADH  (cytosol)
   Genes: k141_86_80

103. Acetyl CoA C acyltransferase  3 oxophenylnonanoyl CoA
   3 Oxophenylnonanoyl CoA + CoA => Acetyl-CoA + Phenyl Heptanoyl CoA Phe C70CoA  (cytosol)
   Genes: k141_86_79

104. Fatty acid  CoA ligase  6 acetylthiohexanoate transport via vectoral Co A coupling
   6 acetylthiohexanoic acid [periplasm] + ATP [cytosol] + CoA [cytosol] + H+ [periplasm] => 6 Acetylthiohexanoyl CoA [cytosol] + AMP [cytosol] + H+ [cytosol] + Diphosphate [cytosol]
   Genes: k141_158_96 or k141_94_189

105. Acyl CoA dehydrogenase  6 acetylthiohexanoyl CoA
   6 Acetylthiohexanoyl CoA + FAD + 2 H+ <=> 6 acetylthiohex 2 enoyl CoA + FADH2  (cytosol)
   Genes: k141_82_5

106. 3 hydroxyacyl CoA dehydratase  3 hydroxy 6 acetylthiohexanoyl CoA
   6 acetylthiohex 2 enoyl CoA + H2O <=> 3 Hydroxy 6 acetylthiohexanoyl CoA  (cytosol)
   Genes: k141_4_7 or k141_86_80

107. 3 hydroxyacyl CoA dehydrogenase  3 oxo 6acetylthiohexanoyl CoA
   3 Hydroxy 6 acetylthiohexanoyl CoA + NAD+ => 3 Oxo 6 acetylthiohexanoyl CoA + H+ + NADH  (cytosol)
   Genes: k141_86_80

108. Acetyl CoA C acyltransferase  3 oxo 6 acetylthiohexanoyl CoA
   3 Oxo 6 acetylthiohexanoyl CoA + CoA => 4 Acetylthiobutanoyl CoA + Acetyl-CoA  (cytosol)
   Genes: k141_102_174 or k141_86_79

109. Acyl CoA dehydrogenase  4 acetylthiobutanoyl CoA
   4 Acetylthiobutanoyl CoA + FAD + 2 H+ <=> 4 acetylthiobut 2 enoyl CoA + FADH2  (cytosol)
   Genes: k141_82_5

110. 3 hydroxyacyl CoA dehydratase  3 hydroxy 4 acetylthiobutanoyl CoA
   4 acetylthiobut 2 enoyl CoA + H2O <=> 3 Hydroxy 4 acetylthiobutanyl CoA  (cytosol)
   Genes: k141_4_7 or k141_86_80

111. 3 hydroxyacyl CoA dehydrogenase  3 oxo  11Z  octadecenyl CoA
   3 hydroxy 11Z octadecenyl CoA + NAD+ => 3 oxo 11Z octadecenyl CoA + H+ + NADH  (cytosol)
   Genes: k141_86_80

112. Acetyl CoA C acyltransferase  cis hexadec 9 enoyl CoA
   3 oxo 11Z octadecenyl CoA + CoA => Acetyl-CoA + Hexadecenoyl-CoA (n-C16:1CoA)  (cytosol)
   Genes: k141_102_174 or k141_86_79

113. 3 hydroxyacyl CoA dehydrogenase  3 oxo  9Z  hexadecenyl CoA
   S 3 hydroxy 9Z hexadecenyl CoA + NAD+ => 3 oxo 9Z hexadecenyl CoA + H+ + NADH  (cytosol)
   Genes: k141_86_80

114. Acetyl CoA C acyltransferase  cis tetradec 7 enoyl CoA
   3 oxo 9Z hexadecenyl CoA + CoA => Acetyl-CoA + Tetradecenoyl-CoA (n-C14:1CoA)  (cytosol)
   Genes: k141_102_174 or k141_86_79

115. 3 hydroxyacyl CoA dehydrogenase  3 oxo  7Z  tetradecenyl CoA
   S 3 hydroxy 7Z tetradecenyl CoA + NAD+ => 3 oxo 7Z tetradecenyl CoA + H+ + NADH  (cytosol)
   Genes: k141_86_80

116. Acetyl CoA C acyltransferase  cis dodedec 5 enoyl CoA  C121d5
   3 oxo 7Z tetradecenyl CoA + CoA => Acetyl-CoA + Cis dodedec 5 enoyl CoA  (cytosol)
   Genes: k141_102_174 or k141_86_79

117. 3 hydroxyacyl CoA dehydrogenase  3 oxo  5Z  dodedecenyl CoA
   S 3 hydroxy 5Z dodedecenyl CoA + NAD+ => 3 oxo 5Z dodedecenyl CoA + H+ + NADH  (cytosol)
   Genes: k141_86_80

118. Acetyl CoA C acyltransferase  cis dec 3 enoyl CoA  C101d3
   3 oxo 5Z dodedecenyl CoA + CoA => Acetyl-CoA + 1-decanoyl-CoA  (cytosol)
   Genes: k141_102_174 or k141_86_79

119. Decenyl coa cis trans isomerization  cis dec 3 enoyl CoA
   1-decanoyl-CoA => Trans-Dec-2-enoyl-CoA + H+  (cytosol)
   Genes: k141_86_80

120. 3 hydroxyacyl CoA dehydrogenase  3 oxo  9Z  octadecenyl CoA
   S 3 hydroxy 9Z octadecenyl CoA + NAD+ => 3 oxo 9Z octadecenyl CoA + H+ + NADH  (cytosol)
   Genes: k141_86_80

121. Acetyl CoA C acyltransferase  cis hexadec 7 enoyl CoA
   3 oxo 9Z octadecenyl CoA + CoA => Acetyl-CoA + Cis hexadec 7 enoyl CoA  (cytosol)
   Genes: k141_102_174 or k141_86_79

122. 3 hydroxyacyl CoA dehydrogenase  3 oxo  7Z  hexadecenyl CoA
   S 3 hydroxy 7Z hexadecenyl CoA + NAD+ => 3 oxo 7Z hexadecenyl CoA + H+ + NADH  (cytosol)
   Genes: k141_86_80

123. Acetyl CoA C acyltransferase  cis tetradec 5 enoyl CoA
   3 oxo 7Z hexadecenyl CoA + CoA => Acetyl-CoA + Cis tetradec 5 enoyl CoATetradecenoyl CoA n C141d5CoA  (cytosol)
   Genes: k141_102_174 or k141_86_79

124. 3 hydroxyacyl CoA dehydrogenase  3 oxo  5Z  tetradecenyl CoA
   3-hydroxy-(5Z)-dodecenoyl-CoA + NAD+ => 3 oxo 5Z tetradecenyl CoA + H+ + NADH  (cytosol)
   Genes: k141_86_80

125. Acetyl CoA C acyltransferase  cis dodedec 3 enoyl CoA  C121d3
   3 oxo 5Z tetradecenyl CoA + CoA => Acetyl-CoA + Cis dodedec 3 enoyl CoAdodedecenoyl CoA n C121d3CoA  (cytosol)
   Genes: k141_102_174 or k141_86_79

126. Dodecenyl coa cis trans isomerization  cis dodec 3 enoyl CoA
   Cis dodedec 3 enoyl CoAdodedecenoyl CoA n C121d3CoA => Trans-Dodec-2-enoyl-CoA  (cytosol)
   Genes: k141_86_80

127. 3 hydroxyacyl CoA dehydrogenase  3 oxo  6Z  octadecenyl CoA
   S 3 hydroxy 6Z octadecenyl CoA + NAD+ => 3 oxo 6Z octadecenyl CoA + H+ + NADH  (cytosol)
   Genes: k141_86_80

128. Acetyl CoA C acyltransferase  cis hexadec 4 enoyl CoA
   3 oxo 6Z octadecenyl CoA + CoA => Acetyl-CoA + Cis hexadec 4 enoyl CoA  (cytosol)
   Genes: k141_102_174 or k141_86_79

129. 3 hydroxyacyl CoA dehydrogenase  3 oxo  4Z  hexadecenyl CoA
   S 3 hydroxy 4Z hexadecenyl CoA + NAD+ => 3 oxo 4Z hexadecenyl CoA + H+ + NADH  (cytosol)
   Genes: k141_86_80

130. Acetyl CoA C acyltransferase  cis tetradec 2 enoyl CoA
   3 oxo 4Z hexadecenyl CoA + CoA => Acetyl-CoA + Cis tetradec 2 enoyl CoATetradecenoyl CoA n C141 2Z CoA  (cytosol)
   Genes: k141_102_174 or k141_86_79

131. Cis trans enoyl CoA isomerase  cis tetradec 2 enoyl CoA
   Cis tetradec 2 enoyl CoATetradecenoyl CoA n C141 2Z CoA <=> Trans-Tetradec-2-enoyl-CoA  (cytosol)

132. 3 hydroxyacyl CoA dehydrogenase  3 oxo  9Z 12Z  octadec dienyl CoA
   S 3 hydroxy 9Z 12Z octadecedienyl CoA + NAD+ => 3 oxo 9Z 12Z octadec dienyl CoA + H+ + NADH  (cytosol)
   Genes: k141_86_80

133. Acetyl CoA C acyltransferase  cis cis hexadec 7 10 dienoyl CoA
   3 oxo 9Z 12Z octadec dienyl CoA + CoA => Acetyl-CoA + Cis cis hexadec 7 10 dienoyl CoA  (cytosol)
   Genes: k141_102_174 or k141_86_79

134. 3 hydroxyacyl CoA dehydrogenase  3 oxo  7Z 10Z  hexadec dienyl CoA
   3-hydroxy-(7Z,10Z)-hexadecadienoyl-CoA + NAD+ => 3-oxo-(7Z,10Z)-hexadecadienoyl-CoA + H+ + NADH  (cytosol)
   Genes: k141_86_80

135. Acetyl CoA C acyltransferase  cis cis tetradec 5 8 dienoyl CoA
   3-oxo-(7Z,10Z)-hexadecadienoyl-CoA + CoA => Acetyl-CoA + Cis cis tetradec 5 8 dienoyl CoA  (cytosol)
   Genes: k141_102_174 or k141_86_79

136. 3 hydroxyacyl CoA dehydrogenase  3 oxo  5Z 8Z  tetradec dienyl CoA
   S 3 hydroxy 5Z 8Z tetradecedienyl CoA + NAD+ => 3 oxo 5Z 8Z tetradec dienyl CoA + H+ + NADH  (cytosol)
   Genes: k141_86_80

137. Acetyl CoA C acyltransferase  cis cis dodedec 3 6 dienoyl CoA
   3 oxo 5Z 8Z tetradec dienyl CoA + CoA => Acetyl-CoA + Cis cis dodedec 3 6 dienoyl CoA  (cytosol)
   Genes: k141_102_174 or k141_86_79

138. Cis trans isomerization  cis trans isomerization  3Z 6Z dodec dienoyl CoA
   Cis cis dodedec 3 6 dienoyl CoA => Trans cis dodedec 2 6 dienoyl CoA  (cytosol)
   Genes: k141_86_80

139. 3 hydroxyacyl CoA dehydrogenase  3 oxo  6Z  dodedecenyl CoA
   S 3 hydroxy 6Z dodedecenyl CoA + NAD+ => 3 oxo 6Z dodedecenyl CoA + H+ + NADH  (cytosol)
   Genes: k141_86_80

140. Acetyl CoA C acyltransferase  4 cis decenoyl CoA
   3 oxo 6Z dodedecenyl CoA + CoA => Acetyl-CoA + 4 cis decenoyl CoA  (cytosol)
   Genes: k141_102_174 or k141_86_79

141. 3 hydroxyacyl CoA dehydrogenase  3 oxo  4Z  decenyl CoA
   3 Hydroxy 4Z decenoyl CoA + NAD+ => 3 oxo 4Z decenoyl CoA + H+ + NADH  (cytosol)
   Genes: k141_86_80